One subsystem of Path2Models BMID000000142697, a genome-scale metabolic model of Xanthomonas oryzae pv. oryzicola BLS256: 29 reactions and 10 genes.
The model assigns no subsystems; reactions are grouped by the KEGG pathway of their KEGG reaction, so a group may be only a fragment of its pathway. Arrows are two-way because the pipeline did not curate directions.

- H(+) + palmitoyl-CoA + FAD <=> H(+) + FADH2 + (E)-hexadec-2-enoyl-CoA in the intracellular. Palmitoyl-CoA:oxygen 2-oxidoreductase (EC 1.3.3.6, 1.3.8.7, 1.3.8.8, 1.3.8.9, 1.3.99.-, 1.3.99.13, 1.3.99.3), encoded by XOC_3235. KEGG R01279.
- H2O + (E)-hexadec-2-enoyl-CoA <=> (S)-3-hydroxypalmitoyl-CoA in the intracellular. (S)-3-Hydroxyhexadecanoyl-CoA hydro-lyase (EC 4.2.1.17, 4.2.1.74), encoded by XOC_3189. KEGG R04738.
- H(+) + NADH(2-) + 3-oxopalmitoyl-CoA(4-) <=> NAD(+) + (S)-3-hydroxypalmitoyl-CoA in the intracellular. (S)-3-Hydroxyhexadecanoyl-CoA:NAD+ oxidoreductase (EC 1.1.1.211, 1.1.1.35), encoded by XOC_2424 or XOC_3189. KEGG R04737.
- H(+) + NADH(2-) + acetoacetyl-CoA(4-) <=> (S)-3-hydroxybutanoyl-CoA(4-) + NAD(+) in the intracellular. (S)-3-Hydroxybutanoyl-CoA:NAD+ oxidoreductase (EC 1.1.1.157, 1.1.1.211, 1.1.1.35), encoded by XOC_2424 or XOC_3189. KEGG R01975.
- H2O + crotonoyl-CoA(4-) <=> (S)-3-hydroxybutanoyl-CoA(4-) in the intracellular. (S)-3-Hydroxybutanoyl-CoA hydro-lyase (EC 4.2.1.-, 4.2.1.116, 4.2.1.17, 4.2.1.55), encoded by XOC_3189 or XOC_1811. KEGG R03026.
- (R)-3-hydroxybutanoyl-CoA(4-) <=> (S)-3-hydroxybutanoyl-CoA(4-) in the intracellular. (S)-3-Hydroxybutanoyl-CoA 3-epimerase (EC 5.1.2.3), encoded by XOC_3189. KEGG R03276.
- H(+) + NADH(2-) + 3-oxohexanoyl-CoA <=> (S)-3-hydroxyhexanoyl-CoA + NAD(+) in the intracellular. (S)-hydroxyhexanoyl-CoA:NAD+ oxidoreductase (EC 1.1.1.211, 1.1.1.35), encoded by XOC_2424 or XOC_3189. KEGG R04748.
- H2O + trans-hex-2-enoyl-CoA <=> (S)-3-hydroxyhexanoyl-CoA in the intracellular. (S)-Hydroxyhexanoyl-CoA hydro-lyase (EC 4.2.1.-, 4.2.1.17, 4.2.1.74), encoded by XOC_3189. KEGG R04749.
- H(+) + NADH(2-) + 3-oxooctanoyl-CoA <=> (S)-3-hydroxyoctanoyl-CoA + NAD(+) in the intracellular. (S)-hydroxyoctanoyl-CoA:NAD+ oxidoreductase (EC 1.1.1.211, 1.1.1.35), encoded by XOC_2424 or XOC_3189. KEGG R04745.
- H2O + trans-oct-2-enoyl-CoA <=> (S)-3-hydroxyoctanoyl-CoA in the intracellular. (S)-Hydroxyoctanoyl-CoA hydro-lyase (EC 4.2.1.17, 4.2.1.74), encoded by XOC_3189. KEGG R04746.
- H(+) + NADH(2-) + 3-oxodecanoyl-CoA <=> (S)-3-hydroxydecanoyl-CoA + NAD(+) in the intracellular. (S)-hydroxydecanoyl-CoA:NAD+ oxidoreductase (EC 1.1.1.211, 1.1.1.35), encoded by XOC_2424 or XOC_3189. KEGG R04743.
- H2O + trans-dec-2-enoyl-CoA <=> (S)-3-hydroxydecanoyl-CoA in the intracellular. (S)-Hydroxydecanoyl-CoA hydro-lyase (EC 4.2.1.17, 4.2.1.74), encoded by XOC_3189. KEGG R04744.
- H(+) + NADH(2-) + 3-oxolauroyl-CoA <=> (S)-3-hydroxylauroyl-CoA + NAD(+) in the intracellular. (S)-3-hydroxydodecanoyl-CoA:NAD+ oxidoreductase (EC 1.1.1.211, 1.1.1.35), encoded by XOC_2424 or XOC_3189. KEGG R04741.
- H2O + trans-dodec-2-enoyl-CoA(4-) <=> (S)-3-hydroxylauroyl-CoA in the intracellular. (S)-3-Hydroxydodecanoyl-CoA hydro-lyase (EC 4.2.1.17, 4.2.1.74), encoded by XOC_3189. KEGG R04170.
- H(+) + NADH(2-) + aldehyde <=> NAD(+) + a primary alcohol in the intracellular. primary_alcohol:NAD+ oxidoreductase (EC 1.1.1.1, 1.1.1.71), encoded by XOC_0794. KEGG R00623, R07326.
- H(+) + NADH(2-) + 3-oxotetradecanoyl-CoA <=> (S)-3-hydroxytetradecanoyl-CoA + NAD(+) in the intracellular. (S)-3-Hydroxytetradecanoyl-CoA:NAD+ oxidoreductase (EC 1.1.1.211, 1.1.1.35), encoded by XOC_2424 or XOC_3189. KEGG R04739.
- H2O + trans-tetradec-2-enoyl-CoA <=> (S)-3-hydroxytetradecanoyl-CoA in the intracellular. (S)-3-Hydroxytetradecanoyl-CoA hydro-lyase (EC 4.2.1.17, 4.2.1.74), encoded by XOC_3189. KEGG R04740.
- H2O + aldehyde + NAD(+) <=> 2 H(+) + NADH(2-) + fatty acid anion in the intracellular. Aldehyde:NAD+ oxidoreductase (EC 1.2.1.3, 1.2.1.5), encoded by XOC_2193. KEGG R00538, R00631.
- H(+) + myristoyl-CoA(4-) + FAD <=> H(+) + FADH2 + trans-tetradec-2-enoyl-CoA in the intracellular. Tetradecanoyl-CoA:(acceptor) 2,3-oxidoreductase (EC 1.3.3.6, 1.3.8.7, 1.3.8.8, 1.3.8.9, 1.3.99.-, 1.3.99.13, 1.3.99.3), encoded by XOC_3235. KEGG R03990.
- H(+) + lauroyl-CoA(4-) + FAD <=> H(+) + FADH2 + trans-dodec-2-enoyl-CoA(4-) in the intracellular. Lauroyl-CoA:(acceptor) 2,3-oxidoreductase (EC 1.3.3.6, 1.3.8.7, 1.3.8.8, 1.3.99.-, 1.3.99.13, 1.3.99.3), encoded by XOC_3235. KEGG R03857.
- H(+) + FADH2 + trans-dec-2-enoyl-CoA <=> H(+) + decanoyl-CoA + FAD in the intracellular. Decanoyl-CoA:(acceptor) 2,3-oxidoreductase (EC 1.3.3.6, 1.3.8.7, 1.3.8.8, 1.3.99.-, 1.3.99.13, 1.3.99.3), encoded by XOC_3235. KEGG R04754.
- H(+) + octanoyl-CoA(4-) + FAD <=> H(+) + FADH2 + trans-oct-2-enoyl-CoA in the intracellular. Octanoyl-CoA:oxygen 2-oxidoreductase (EC 1.3.3.6, 1.3.8.7, 1.3.8.8, 1.3.99.-, 1.3.99.13, 1.3.99.3), encoded by XOC_3235. KEGG R03777.
- H(+) + FADH2 + trans-hex-2-enoyl-CoA <=> H(+) + hexanoyl-CoA + FAD in the intracellular. Hexanoyl-CoA:(acceptor) 2,3-oxidoreductase (EC 1.3.3.6, 1.3.8.1, 1.3.8.7, 1.3.8.8, 1.3.99.-, 1.3.99.13, 1.3.99.2, 1.3.99.3), encoded by XOC_3235. KEGG R04751.
- H(+) + crotonoyl-CoA(4-) + FADH2 <=> H(+) + butanoyl-CoA + FAD in the intracellular. Butanoyl-CoA:oxygen 2-oxidoreductase (EC 1.3.3.6, 1.3.8.1, 1.3.8.7, 1.3.99.-, 1.3.99.2, 1.3.99.3), encoded by XOC_3235. KEGG R01175.
- CoA + 3-oxohexanoyl-CoA <=> acetyl-CoA(4-) + butanoyl-CoA in the intracellular. butanoyl-CoA:acetyl-CoA C-butanoyltransferase (EC 2.3.1.155, 2.3.1.16, 2.3.1.9), encoded by XOC_0306 or XOC_3155. KEGG R01177.
- CoA + acetoacetyl-CoA(4-) <=> 2 acetyl-CoA(4-) in the intracellular. Acetyl-CoA:acetyl-CoA C-acetyltransferase (EC 2.3.1.16, 2.3.1.9), encoded by XOC_0306 or XOC_3155. KEGG R00238.
- trans,cis-Lauro-2,6-dienoyl-CoA <=> cis,cis-3,6-Dodecadienoyl-CoA in the intracellular. cis,cis-3,6-Dodecadienoyl-CoA delta3-cis-delta2-trans-isomerase (EC 5.3.3.8), encoded by XOC_3189. KEGG R04756.
- H(+) + CO(2) + crotonoyl-CoA(4-) + FADH2 <=> 2 H(+) + glutaryl-CoA(5-) + FAD in the intracellular. Glutaryl-CoA:(acceptor) 2,3-oxidoreductase (decarboxylating) (EC 1.3.8.6, 1.3.99.7), encoded by XOC_3003. KEGG R02487.
- diphosphate(3-) + AMP + palmitoyl-CoA <=> palmitate + CoA + ATP in the intracellular. Palmitate:CoA ligase (AMP-forming) (EC 6.2.1.12, 6.2.1.3), encoded by XOC_2267. KEGG R01280.

Subsystem: Fatty acid degradation